A KEGG organism pathway
Organism: Escherichia coli O6:K2:H1 CFT073 (UPEC) (Prokaryotes > Bacteria > Enterobacteria > Escherichia)
Genes are placed on KEGG's reference pathway by orthology. The organism may not use every step.

Reactions
Geraniol => Geranial. Geraniol + NADP+ <=> Geranial + NADPH + H+ (R03581, EC 1.1.1.183). Catalysed by alcohol/geraniol dehydrogenase (NADP+): yjgB (c5370).
7-Methyl-3-oxo-6-octenoyl-CoA => 5-Methylhex-4-enoyl-CoA. 7-Methyl-3-oxo-6-octenoyl-CoA + CoA <=> 5-Methylhex-4-enoyl-CoA + Acetyl-CoA (R08091, EC 2.3.1.16). Catalysed by acetyl-CoA acyltransferase: c2887, fadA (c4792).
(2E)-5-Methylhexa-2,4-dienoyl-CoA => 3-Hydroxy-5-methylhex-4-enoyl-CoA. (2E)-5-Methylhexa-2,4-dienoyl-CoA + H2O <=> 3-Hydroxy-5-methylhex-4-enoyl-CoA (R08093, EC 4.2.1.17). Catalysed by 3-hydroxyacyl-CoA dehydrogenase / enoyl-CoA hydratase / 3-hydroxybutyryl-CoA epimerase: c2886; 3-hydroxyacyl-CoA dehydrogenase / enoyl-CoA hydratase / 3-hydroxybutyryl-CoA epimerase / enoyl-CoA isomerase: fadB (c4793).
3-Hydroxy-5-methylhex-4-enoyl-CoA => 5-Methyl-3-oxo-4-hexenoyl-CoA. 3-Hydroxy-5-methylhex-4-enoyl-CoA + NAD+ <=> 5-Methyl-3-oxo-4-hexenoyl-CoA + NADH + H+ (R08094, EC 1.1.1.35). Catalysed by 3-hydroxyacyl-CoA dehydrogenase / enoyl-CoA hydratase / 3-hydroxybutyryl-CoA epimerase: c2886; 3-hydroxyacyl-CoA dehydrogenase / enoyl-CoA hydratase / 3-hydroxybutyryl-CoA epimerase / enoyl-CoA isomerase: fadB.
5-Methyl-3-oxo-4-hexenoyl-CoA => 3-Methylcrotonyl-CoA. 5-Methyl-3-oxo-4-hexenoyl-CoA + CoA <=> 3-Methylcrotonyl-CoA + Acetyl-CoA (R08095, EC 2.3.1.16). Catalysed by acetyl-CoA acyltransferase: c2887, fadA.
cis-2-Methyl-5-isopropylhexa-2,5-dienoyl-CoA => 3-Hydroxy-2,6-dimethyl-5-methylene-heptanoyl-CoA. cis-2-Methyl-5-isopropylhexa-2,5-dienoyl-CoA + H2O <=> 3-Hydroxy-2,6-dimethyl-5-methylene-heptanoyl-CoA (R06411, EC 4.2.1.17). Catalysed by 3-hydroxyacyl-CoA dehydrogenase / enoyl-CoA hydratase / 3-hydroxybutyryl-CoA epimerase: c2886; 3-hydroxyacyl-CoA dehydrogenase / enoyl-CoA hydratase / 3-hydroxybutyryl-CoA epimerase / enoyl-CoA isomerase: fadB.
trans-2-Methyl-5-isopropylhexa-2,5-dienoyl-CoA => 3-Hydroxy-2,6-dimethyl-5-methylene-heptanoyl-CoA. trans-2-Methyl-5-isopropylhexa-2,5-dienoyl-CoA + H2O <=> 3-Hydroxy-2,6-dimethyl-5-methylene-heptanoyl-CoA (R06412, EC 4.2.1.17). Catalysed by 3-hydroxyacyl-CoA dehydrogenase / enoyl-CoA hydratase / 3-hydroxybutyryl-CoA epimerase: c2886; 3-hydroxyacyl-CoA dehydrogenase / enoyl-CoA hydratase / 3-hydroxybutyryl-CoA epimerase / enoyl-CoA isomerase: fadB.
Nerol => cis-Citral. Nerol + NADP+ <=> cis-Citral + NADPH + H+ (R08083, EC 1.1.1.183). Catalysed by alcohol/geraniol dehydrogenase (NADP+): yjgB.

Compounds on the reference map, across all species
Acetyl-CoA; 2-Methylpropanoyl-CoA; (+)-Camphor; (-)-Camphor; 3-(4-Methylpent-3-en-1-yl)pent-2-enedioyl-CoA; Geranial; Geraniol; Geranoyl-CoA; alpha-Pinene-oxide; 5-Oxo-1,2-campholide; (+)-Bornane-2,5-dione; 3-Methylcrotonyl-CoA; (+)-exo-5-Hydroxycamphor; (Z)-2-Methyl-5-isopropylhexa-2,5-dienal; 3-Hydroxy-3-(4-methylpent-3-en-1-yl)glutaryl-CoA; [(1R)-2,2,3-Trimethyl-5-oxocyclopent-3-enyl]acetyl-CoA; cis-Citral; (R)-(+)-Citronellal; beta-Citronellol; Nerol; alpha-Pinene; Pinocarvone; (S)-(-)-Citronellal; (-)-Citronellol; Myrtenol; Myrtenal; Myrtenic acid; Pinocarveol; trans-2-Methyl-5-isopropylhexa-2,5-dienal; trans-2-Methyl-5-isopropylhexa-2,5-dienoic acid; cis-2-Methyl-5-isopropylhexa-2,5-dienoic acid; trans-2-Methyl-5-isopropylhexa-2,5-dienoyl-CoA; cis-2-Methyl-5-isopropylhexa-2,5-dienoyl-CoA; 3-Hydroxy-2,6-dimethyl-5-methylene-heptanoyl-CoA; 2,6-Dimethyl-5-methylene-3-oxo-heptanoyl-CoA; 3-Isopropylbut-3-enoyl-CoA; 3-Isopropyl-3-butenoic acid; Geranic acid; Citronellate; Citronellyl-CoA; trans-Geranyl-CoA; 7-Methyl-3-oxo-6-octenoyl-CoA; (2E)-5-Methylhexa-2,4-dienoyl-CoA; 3-Hydroxy-5-methylhex-4-enoyl-CoA; 5-Methylhex-4-enoyl-CoA; 5-Methyl-3-oxo-4-hexenoyl-CoA; [(1R)-2,2,3-Trimethyl-5-oxocyclopent-3-enyl]acetate; Bornane-2,6-dione; [(2R)-3,3,4-Trimethyl-6-oxo-3,6-dihydro-1H-pyran-2-yl]acetyl-CoA; (+)-6-exo-Hydroxycamphor; (+)-6-endo-Hydroxycamphor; [(1S)-4-Hydroxy-2,2,3-trimethylcyclopent-3-enyl]acetate; (-)-Bornane-2,5-dione; (-)-5-Oxo-1,2-campholide; (-)-3-exo-Hydroxycamphor

This pathway is Pinene, camphor and geraniol degradation - Escherichia coli O6:K2:H1 CFT073 (UPEC).
KEGG pathway ecc00907
Class: Metabolism > Metabolism of terpenoids and polyketides

Related pathways
Valine, leucine and isoleucine degradation
